Ubiquinone and other terpenoid-quinone biosynthesis in Escherichia coli KTE210
Subsystem of AGORA2 Escherichia coli KTE210, a genome-scale metabolic model of Escherichia coli KTE210, version 2.01. It holds 28 reactions and 17 genes.

1. oxidoreductase, EC 1.14.13.-
   2-Octaprenyl-3-methyl-6-methoxy-1,4-benzoquinone + NADPH + O2 → H2O + NADP+ + 2-Octaprenyl-3-methyl-5-hydroxy-6-methoxy-1,4-benzoquinone  (cytosol)
   Genes: 1181756.3.1191_16.peg

2. 3-demethylubiquinone-9 3-o-methyltransferase, EC 2.1.1.64
   S-Adenosyl-L-methionine + 2-Octaprenyl-3-methyl-5-hydroxy-6-methoxy-1,4-benzoquinone ⇌ S-Adenosyl-L-homocysteine + Ubiquinone-8  (cytosol)
   Genes: 1181756.3.2788_11.peg or 1181756.3.2788_11.peg

3. S-adenosylmethione,2-demthylmenaquinone methyltransferase (menaquinone 7)
   S-Adenosyl-L-homocysteine + Menaquinol 7 + NADP+ → 2-Demethylmenaquinone 7 + S-Adenosyl-L-methionine + NADPH  (cytosol)

4. 1,4-dihydroxy-2-naphthoate polyprenyltransferase, EC 2.5.1.74
   2-Demethylmenaquinone 7 + CO2 + NADH + Diphosphate → 1,4-Dihydroxy-2-naphthoate + all-trans-Heptaprenyl diphosphate + NAD+  (cytosol)

5. 1,4-dihydroxy-2-naphthoate octaprenyltransferase
   1,4-Dihydroxy-2-naphthoate + all-trans-Octaprenyl diphosphate → 2-Demethylmenaquinone 8 + CO2 + H+ + Diphosphate  (cytosol)
   Genes: 1181756.3.4614.peg

6. S-adenosylmethione:2-demthylmenaquinone methyltransferase (menaquinone 8)
   2-Demethylmenaquinone 8 + S-Adenosyl-L-methionine ⇌ S-Adenosyl-L-homocysteine + H+ + Menaquinone 8  (cytosol)
   Genes: 1181756.3.4513.peg

7. 1,4-dihydroxy-2-naphthoate octaprenyltransferase, EC 2.5.1.74
   1,4-Dihydroxy-2-naphthoate + H+ + all-trans-Octaprenyl diphosphate → 2-Demethylmenaquinol 8 + CO2 + Diphosphate  (cytosol)

8. S-adenosylmethione:2-demthylmenaquinole methyltransferase (menaquinone 8), EC 2.1.1.163
   2-Demethylmenaquinol 8 + S-Adenosyl-L-methionine → S-Adenosyl-L-homocysteine + H+ + Menaquinol 8  (cytosol)

9. 3-Dimethylubiquinonol 3-methyltransferase, EC 2.1.1.64
   2-Octaprenyl-3-methyl-5-hydroxy-6-methoxy-1,4-benzoquinol + S-Adenosyl-L-methionine → S-Adenosyl-L-homocysteine + H+ + Ubiquinol-8  (cytosol)

10. 2-octaprenyl-6-hydroxyphenol methylase, EC 2.1.1.222, 2.1.1.64
   2-Octaprenyl-6-hydroxyphenol + S-Adenosyl-L-methionine → 2-Octaprenyl-6-methoxyphenol + S-Adenosyl-L-homocysteine + H+  (cytosol)
   Genes: 1181756.3.2788_11.peg or 1181756.3.2788_11.peg

11. 2-octaprenyl-6-methoxyphenol hydroxylase, EC 1.14.13.-
   2-Octaprenyl-6-methoxyphenol + O2 → 2-Octaprenyl-6-methoxy-1,4-benzoquinone + H2O  (cytosol)
   Genes: 1181756.3.3439.peg

12. 2-octaprenyl-6-methoxyphenol hydroxylase (anaerobic), EC 1.14.13.-
   2-Octaprenyl-6-methoxyphenol + 2 ATP + 3 H2O + NAD+ → 2-Octaprenyl-6-methoxy-1,4-benzoquinol + 2 ADP + 3 H+ + NADH + 2 phosphate  (cytosol)

13. 2-Octaprenyl-6-methoxy-benzoquinol methylase, EC 2.1.1.201
   2-Octaprenyl-6-methoxy-1,4-benzoquinol + S-Adenosyl-L-methionine → 2-Octaprenyl-3-methyl-6-methoxy- 1,4-benzoquinol + S-Adenosyl-L-homocysteine + H+  (cytosol)

14. 2-Octaprenyl-3-methyl-6-methoxy-1,4-benzoquinol hydroxylase (anaerobic), EC 1.14.13.-
   2-Octaprenyl-3-methyl-6-methoxy- 1,4-benzoquinol + 2 ATP + 3 H2O + NAD+ → 2-Octaprenyl-3-methyl-5-hydroxy-6-methoxy-1,4-benzoquinol + 2 ADP + 3 H+ + NADH + 2 phosphate  (cytosol)

15. Chorismate pyruvate lyase, EC 4.1.3.40
   chorismate → 4-hydroxybenzoate + Pyruvate  (cytosol)
   Genes: 1181756.3.81_1.peg

16. Hydroxybenzoate octaprenyltransferase, EC 2.5.1.39
   4-hydroxybenzoate + all-trans-Octaprenyl diphosphate → 3-Octaprenyl-4-hydroxybenzoate + Diphosphate  (cytosol)
   Genes: 1181756.3.82_4.peg

17. Octaprenyl-hydroxybenzoate decarboxylase, EC 4.1.1.-
   3-Octaprenyl-4-hydroxybenzoate + H+ → 2-Octaprenylphenol + CO2  (cytosol)
   Genes: 1181756.3.4521_6.peg

18. R04987, EC 1.14.13.-
   2-Octaprenylphenol + H+ + NADPH + O2 → 2-Octaprenyl-6-hydroxyphenol + H2O + NADP+  (cytosol)
   Genes: 1181756.3.3438.peg

19. 2-Octaprenylphenol hydroxylase (anaerobic)
   2-Octaprenylphenol + 2 ATP + 3 H2O + NAD+ → 2-Octaprenyl-6-hydroxyphenol + 2 ADP + 3 H+ + NADH + 2 phosphate  (cytosol)

20. 2 succinyl 6 hydroxy 2 4 cyclohexadiene 1 carboxylate synthase, EC 4.2.99.20, 2.2.1.9
   2-Oxoglutarate + H+ + Isochorismate ⇌ 2-Succinyl-6-hydroxy-2,4-cyclohexadiene-1-carboxylate + CO2 + Pyruvate  (cytosol)

21. O-succinylbenzoate-CoA synthase, EC 4.2.1.-
   2-Succinyl-6-hydroxy-2,4-cyclohexadiene-1-carboxylate → H2O + o-Succinylbenzoate  (cytosol)
   Genes: 1181756.3.2816.peg

22. o-succinylbenzoate-CoA ligase, EC 6.2.1.26
   ATP + CoA + o-Succinylbenzoate → AMP + Diphosphate + O-Succinylbenzoyl-CoA  (cytosol)
   Genes: 1181756.3.2815.peg

23. 1,4-dihydroxy-2-naphthoyl-CoA synthase
   H+ + O-Succinylbenzoyl-CoA → 1,4-Dihydroxy-2-naphthoyl-CoA + H2O  (cytosol)
   Genes: A15U_RS08780

24. 1,4-dihydroxy-2-naphthoyl-CoA hydrolase
   1,4-Dihydroxy-2-naphthoyl-CoA + H2O → CoA + 1,4-Dihydroxy-2-naphthoate + H+  (cytosol)
   Genes: 1181756.3.2200.peg

25. naphthoate synthase, EC 4.1.3.36
   O-Succinylbenzoyl-CoA → CoA + 1,4-Dihydroxy-2-naphthoate  (cytosol)
   Genes: 1181756.3.2817.peg

26. isochorismate synthase, EC 5.4.99.6
   chorismate ⇌ Isochorismate  (cytosol)
   Genes: 1181756.3.2820.peg

27. 2-succinyl-5-enolpyruvyl-6-hydroxy-3-cyclohexene-1-carboxylic-acid synthase, EC 2.2.1.9
   2-Oxoglutarate + H+ + Isochorismate → 2-Succinyl-5-enolpyruvyl-6-hydroxy-3-cyclohexene-1-carboxylate + CO2  (cytosol)
   Genes: 1181756.3.2819.peg

28. 2-succinyl-6-hydroxy-2,4-cyclohexadiene-1-carboxylate synthase, EC 4.2.99.20
   2-Succinyl-5-enolpyruvyl-6-hydroxy-3-cyclohexene-1-carboxylate → 2-Succinyl-6-hydroxy-2,4-cyclohexadiene-1-carboxylate + Pyruvate  (cytosol)
   Genes: 1181756.3.2818.peg

Genes: 1181756.3.1191_16.peg, 1181756.3.3439.peg, 1181756.3.4513.peg, 1181756.3.81_1.peg, 1181756.3.4614.peg, A15U_RS08780, 1181756.3.2788_11.peg, 1181756.3.82_4.peg, 1181756.3.2820.peg, 1181756.3.2200.peg, 1181756.3.3438.peg, 1181756.3.2817.peg, 1181756.3.4521_6.peg, 1181756.3.2819.peg, 1181756.3.2818.peg, 1181756.3.2815.peg, 1181756.3.2816.peg